AGORA2 Cronobacter sakazakii SP291: Propanoate metabolism
Organism: Cronobacter sakazakii SP291
13 reactions and 24 genes.

1. 2-Hydroxybutyrate:NAD+ Oxidoreductase, EC 1.1.1.27
   2-Hydroxybutyrate + NAD+ <=> 2-Oxobutanoate + H+ + NADH  (cytosol)
   Genes: CSSP291_RS08620 or CSSP291_RS17765 or WP_004384922.1

2. 2-Oxobutanoate formate lyase, EC 2.3.1.54
   2-Oxobutanoate + CoA => Formate + Propanoyl-CoA  (cytosol)
   Genes: CSSP291_RS11265 or CSSP291_RS03390 or CSSP291_RS07630

3. 2-Methylcitrate Synthase, EC 2.3.3.5
   H2O + Oxaloacetate + Propanoyl-CoA => 2-methylcitrate(3-) + CoA + H+  (cytosol)
   Genes: CSSP291_RS00240

4. Propanoyl-CoA:acetyl-CoA C-acyltransferase
   choloyl-CoA(4-) + Propanoyl-CoA <=> 3alpha,7alpha,12alpha-trihydroxy-24-oxo-5beta-cholestan-26-oyl-CoA(4-) + CoA  (cytosol)
   Genes: CSSP291_RS21400

5. Phosphate acetyltransferase, EC 2.3.1.8
   phosphate + Propanoyl-CoA => CoA + Propanoyl phosphate  (cytosol)
   Genes: CSSP291_RS04700 or pta [WP_004387826.1]

6. Propionate kinase, EC 2.7.2.1
   ADP + Propanoyl phosphate <=> ATP + Propionate  (cytosol)
   Genes: CSSP291_RS04705 or ackA [WP_004387827.1]

7. Acetate Coenzyme A Ligase (ADP-Forming), EC 6.2.1.13
   ATP + CoA + Propionate => ADP + phosphate + Propanoyl-CoA  (cytosol)
   Genes: (CSSP291_RS00570 or WP_004386214.1) and unknown gene

8. S 2 Methyl 3 oxopropanoyl CoA pyruvate carboxyltransferase
   (S)-methylmalonyl-CoA(5-) + Pyruvate <=> Oxaloacetate + Propanoyl-CoA  (cytosol)
   Genes: pyrB [WP_004388681.1] or CSSP291_RS16055

9. Malonyl CoA pyruvate carboxytransferase
   Malonyl-CoA + Pyruvate <=> Acetyl-CoA + Oxaloacetate  (cytosol)
   Genes: pyrB [WP_004388681.1] or CSSP291_RS16055

10. 3-Hydroxypropionate Dehydrogenase, EC 1.1.1.59
   3-hydroxypropionate + NAD+ <=> H+ + 3-oxopropanoate + NADH  (cytosol)
   Genes: CSSP291_RS08505

11. 3-Oxopropanoate:NADP+ oxidoreductase (decarboxylating, CoA-acetylating)
   CoA + 3-oxopropanoate + NADP+ <=> H+ + Malonyl-CoA + NADPH  (cytosol)
   Genes: asd [WP_012126368.1] or WP_004388554.1 or CSSP291_RS19820

12. Acetoacetyl Coenzyme A:Acetate Coa-Transferase, EC 6.2.1.16
   Acetoacetate + ATP + CoA => Acetoacetyl-CoA + AMP + Diphosphate  (cytosol)
   Genes: (WP_071603470.1 or CSSP291_RS07085 or CSSP291_RS06380) and unknown gene

13. 2-Methylisocitrate Dehydratase, EC 4.2.1.99
   (Z)-but-2-ene-1,2,3-tricarboxylate + H2O <=> (2S,3R)-3-hydroxybutane-1,2,3-tricarboxylate  (cytosol)
   Genes: CSSP291_RS07585